Purine catabolism in Prevotella nigrescens ATCC 33563
Subsystem of AGORA2 Prevotella nigrescens ATCC 33563, a genome-scale metabolic model of Prevotella nigrescens ATCC 33563, version 2.01. It holds 11 reactions and 12 genes.
Reactions are grouped by the subsystem they have in other AGORA2 strains.

1. 5aizc decarboxylase, EC 4.1.1.21
   5-amino-1-(5-phospho-D-ribosyl)imidazole-4-carboxylate + H+ → 5-amino-1-(5-phospho-D-ribosyl)imidazole + CO2  (cytoplasm)
   Genes: ((g.28899.CDS.2188 or g.28899.CDS.1432) and g.28899.CDS.2188) or g.28899.CDS.2188 or g.28899.CDS.2188 or g.28899.CDS.1432

2. 5-Nucleotidase (IMP), EC 3.1.3.5, 3.1.3.99
   H2O + IMP → Inosine + phosphate  (cytoplasm)
   Genes: g.28899.CDS.579 or g.28899.CDS.1088 or g.28899.CDS.1215

3. Purine-Nucleoside Phosphorylase (Inosine), EC 2.4.2.1, 2.4.2.15
   Inosine + phosphate ⇌ Hypoxanthine + alpha-D-Ribose 1-phosphate  (cytoplasm)
   Genes: g.28899.CDS.2291 or g.28899.CDS.397

4. Purine-Nucleoside Phosphorylase (Deoxyinosine), EC 2.4.2.1, 2.4.2.4
   Deoxyinosine + phosphate ⇌ 2-Deoxy-D-ribose 1-phosphate + Hypoxanthine  (cytoplasm)
   Genes: g.28899.CDS.2291 or g.28899.CDS.397

5. Purine-Nucleoside Phosphorylase (Deoxyadenosine), EC 2.4.2.1
   2-deoxyadenosine + phosphate ⇌ 2-Deoxy-D-ribose 1-phosphate + Adenine  (cytoplasm)
   Genes: g.28899.CDS.2291 or g.28899.CDS.397

6. Purine-Nucleoside Phosphorylase (Deoxyguanosine), EC 2.4.2.1, 2.4.2.4
   Deoxyguanosine + phosphate ⇌ 2-Deoxy-D-ribose 1-phosphate + Guanine  (cytoplasm)
   Genes: g.28899.CDS.2291 or g.28899.CDS.397

7. Guanine Deaminase, EC 3.5.4.3
   Guanine + H2O + H+ → Ammonium + Xanthine  (cytoplasm)
   Genes: g.28899.CDS.710

8. xanthine phosphoribosyltransferase, EC 2.4.2.22, 2.4.2.8
   5-Phospho-alpha-D-ribose 1-diphosphate + Xanthine → Diphosphate + Xanthosine 5-phosphate  (cytoplasm)
   Genes: 997352.4.806.peg

9. Xanthine phosphoribosyltransferase, reversible, EC 2.4.2.22, 2.4.2.8
   Diphosphate + Xanthosine 5-phosphate ⇌ 5-Phospho-alpha-D-ribose 1-diphosphate + Xanthine  (cytoplasm)
   Genes: g.28899.CDS.844 or g.28899.CDS.99

10. Purine-Nucleoside Phosphorylase (Guanosine), EC 2.4.2.1, 2.4.2.15
   Guanosine + phosphate ⇌ Guanine + alpha-D-Ribose 1-phosphate  (cytoplasm)
   Genes: g.28899.CDS.2291 or g.28899.CDS.397

11. Ureidoglycine aminohydrolase, EC 3.5.3.26
   H2O + Ureidoglycine ⇌ Ammonium + (-)-Ureidoglycolate  (cytoplasm)
   Genes: g.28899.CDS.217